A KEGG organism pathway
Organism: Sphingobium sp. RSMS (Prokaryotes > Bacteria > Alphaproteobacteria > Sphingobium)
Genes are placed on KEGG's reference pathway by orthology. The organism may not use every step.
Only part of this genome's gene assignments is listed here.

## Reaction sequence 1
Step 1: Pyruvate => (S)-2-Acetolactate. (S)-2-Acetolactate + CO2 <=> 2 Pyruvate (R00226, EC 2.2.1.6). Catalysed by acetolactate synthase I/II/III large subunit: EGM87_03885, EGM87_20645, EGM87_20675; acetolactate synthase I/III small subunit: ilvN (EGM87_03875).
Step 2: (S)-2-Acetolactate <=> 3-Hydroxy-3-methyl-2-oxobutanoic acid (R05071, EC 1.1.1.86). Catalysed by ketol-acid reductoisomerase: ilvC (EGM87_03870).
Step 3: 3-Hydroxy-3-methyl-2-oxobutanoic acid => (R)-2,3-Dihydroxy-3-methylbutanoate. (R)-2,3-Dihydroxy-3-methylbutanoate + NADP+ <=> 3-Hydroxy-3-methyl-2-oxobutanoic acid + NADPH + H+ (R04440, EC 1.1.1.86). Catalysed by ketol-acid reductoisomerase: ilvC.
* Alternative to steps 2-3: (S)-2-Acetolactate => (R)-2,3-Dihydroxy-3-methylbutanoate. (R)-2,3-Dihydroxy-3-methylbutanoate + NADP+ <=> (S)-2-Acetolactate + NADPH + H+ (R04439, EC 1.1.1.86). Catalysed by ketol-acid reductoisomerase: ilvC.
Step 4: (R)-2,3-Dihydroxy-3-methylbutanoate => 3-Methyl-2-oxobutanoic acid. (R)-2,3-Dihydroxy-3-methylbutanoate <=> 3-Methyl-2-oxobutanoic acid + H2O (R04441, EC 4.2.1.9). Catalysed by dihydroxy-acid dehydratase: ilvD (EGM87_20805).
Step 5: 3-Methyl-2-oxobutanoic acid <=> L-Valine. L-Valine + 2-Oxoglutarate <=> 3-Methyl-2-oxobutanoic acid + L-Glutamate (R01214, EC 2.6.1.42). Catalysed by branched-chain amino acid aminotransferase: EGM87_13180.
Step 6: New starting compound: 2-Oxobutanoate => (S)-2-Aceto-2-hydroxybutanoate. Pyruvate + 2-Oxobutanoate <=> (S)-2-Aceto-2-hydroxybutanoate + CO2 (R08648, EC 2.2.1.6). Catalysed by acetolactate synthase I/II/III large subunit: EGM87_03885, EGM87_20645, EGM87_20675; acetolactate synthase I/III small subunit: ilvN.
Step 7: (S)-2-Aceto-2-hydroxybutanoate <=> (R)-3-Hydroxy-3-methyl-2-oxopentanoate (R05069, EC 1.1.1.86). Catalysed by ketol-acid reductoisomerase: ilvC.
Step 8: (R)-3-Hydroxy-3-methyl-2-oxopentanoate => (R)-2,3-Dihydroxy-3-methylpentanoate. (R)-2,3-Dihydroxy-3-methylpentanoate + NADP+ <=> (R)-3-Hydroxy-3-methyl-2-oxopentanoate + NADPH + H+ (R05068, EC 1.1.1.86). Catalysed by ketol-acid reductoisomerase: ilvC.
Step 9: (R)-2,3-Dihydroxy-3-methylpentanoate => (S)-3-Methyl-2-oxopentanoic acid. (R)-2,3-Dihydroxy-3-methylpentanoate <=> (S)-3-Methyl-2-oxopentanoic acid + H2O (R05070, EC 4.2.1.9). Catalysed by dihydroxy-acid dehydratase: ilvD.
Step 10: (S)-3-Methyl-2-oxopentanoic acid <=> L-Isoleucine. L-Isoleucine + 2-Oxoglutarate <=> (S)-3-Methyl-2-oxopentanoic acid + L-Glutamate (R02199, EC 2.6.1.42). Catalysed by branched-chain amino acid aminotransferase: EGM87_13180.

## Reaction sequence 2
Step 1: Oxaloacetate + Acetyl-CoA => Citrate. Citrate + CoA <=> Acetyl-CoA + H2O + Oxaloacetate (R00351, EC 2.3.3.1). Catalysed by citrate synthase: EGM87_00610, EGM87_01675.
Step 2: Citrate => Isocitrate. Citrate <=> cis-Aconitate + H2O (R01325, EC 4.2.1.3). Catalysed by aconitate hydratase A / 2-methylisocitrate dehydratase: acnA (EGM87_07960). Then: Isocitrate <=> cis-Aconitate + H2O (R01900, EC 4.2.1.3). Catalysed by aconitate hydratase A / 2-methylisocitrate dehydratase: acnA. Alternatively: Citrate <=> Isocitrate (R01324, EC 4.2.1.3). Catalysed by aconitate hydratase A / 2-methylisocitrate dehydratase: acnA.
Step 3: Isocitrate => 2-Oxoglutarate. Isocitrate + NADP+ <=> Oxalosuccinate + NADPH + H+ (R01899, EC 1.1.1.42). Catalysed by isocitrate dehydrogenase: EGM87_01435. Then: Oxalosuccinate <=> 2-Oxoglutarate + CO2 (R00268, EC 1.1.1.42). Catalysed by isocitrate dehydrogenase: EGM87_01435. Alternatively: Isocitrate + NADP+ <=> 2-Oxoglutarate + CO2 + NADPH + H+ (R00267, EC 1.1.1.42). Catalysed by isocitrate dehydrogenase: EGM87_01435.

## Reaction sequence 3
Step 1: 3-Methyl-2-oxobutanoic acid + Acetyl-CoA => alpha-Isopropylmalate. alpha-Isopropylmalate + CoA <=> Acetyl-CoA + 3-Methyl-2-oxobutanoic acid + H2O (R01213, EC 2.3.3.13). Catalysed by 2-isopropylmalate synthase: leuA (EGM87_03860).
Step 2: alpha-Isopropylmalate => (2R,3S)-3-Isopropylmalate. alpha-Isopropylmalate <=> 2-Isopropylmaleate + H2O (R03968, EC 4.2.1.33). Catalysed by 3-isopropylmalate/(R)-2-methylmalate dehydratase large subunit: leuC (EGM87_10950); 3-isopropylmalate/(R)-2-methylmalate dehydratase small subunit: leuD (EGM87_10945). Then: (2R,3S)-3-Isopropylmalate <=> 2-Isopropylmaleate + H2O (R04001, EC 4.2.1.33). Catalysed by 3-isopropylmalate/(R)-2-methylmalate dehydratase large subunit: leuC; 3-isopropylmalate/(R)-2-methylmalate dehydratase small subunit: leuD.
Step 3: (2R,3S)-3-Isopropylmalate => 4-Methyl-2-oxopentanoate. (2R,3S)-3-Isopropylmalate + NAD+ <=> (2S)-2-Isopropyl-3-oxosuccinate + NADH + H+ (R04426, EC 1.1.1.85). Catalysed by 3-isopropylmalate dehydrogenase: leuB (EGM87_03295). Then: 4-Methyl-2-oxopentanoate + CO2 <=> (2S)-2-Isopropyl-3-oxosuccinate (R01652). Non-enzymatic.

## Reaction sequence 4 (genes listed for only part of it)
Step 1: L-Aspartate => 4-Phospho-L-aspartate. ATP + L-Aspartate <=> ADP + 4-Phospho-L-aspartate (R00480, EC 2.7.2.4). Catalysed by aspartate kinase: EGM87_02970, EGM87_10200.
Step 2: 4-Phospho-L-aspartate => L-Aspartate 4-semialdehyde. L-Aspartate 4-semialdehyde + Orthophosphate + NADP+ <=> 4-Phospho-L-aspartate + NADPH + H+ (R02291, EC 1.2.1.11). Catalysed by aspartate-semialdehyde dehydrogenase: EGM87_05990.
Step 3: L-Aspartate 4-semialdehyde => L-2,4-Diaminobutanoate. L-Glutamate + L-Aspartate 4-semialdehyde <=> 2-Oxoglutarate + L-2,4-Diaminobutanoate (R06977, EC 2.6.1.76). Catalysed by diaminobutyrate-2-oxoglutarate transaminase: ectB (EGM87_02985).
Step 4: L-2,4-Diaminobutanoate => N(gamma)-Acetyldiaminobutyrate. L-2,4-Diaminobutanoate + Acetyl-CoA <=> N(gamma)-Acetyldiaminobutyrate + CoA (R06978, EC 2.3.1.178). Catalysed by L-2,4-diaminobutyric acid acetyltransferase: ectA (EGM87_02990).
Step 5: N(gamma)-Acetyldiaminobutyrate => Ectoine. Reaction R06979.

## Reaction sequence 5 (genes listed for only part of it)
Step 1: Pyruvate => (R)-2-Methylmalate. Reaction R07399.
Step 2: (R)-2-Methylmalate => 2-Methylmaleate. (R)-2-Methylmalate <=> 2-Methylmaleate + H2O (R03896, EC 4.2.1.35). Catalysed by 3-isopropylmalate/(R)-2-methylmalate dehydratase large subunit: leuC; 3-isopropylmalate/(R)-2-methylmalate dehydratase small subunit: leuD.
Step 3: 2-Methylmaleate => D-erythro-3-Methylmalate. 2-Methylmaleate + H2O <=> D-erythro-3-Methylmalate (R03898, EC 4.2.1.35). Catalysed by 3-isopropylmalate/(R)-2-methylmalate dehydratase large subunit: leuC; 3-isopropylmalate/(R)-2-methylmalate dehydratase small subunit: leuD.
Step 4: D-erythro-3-Methylmalate => 2-Oxobutanoate. 2-Oxobutanoate + CO2 + NADH + H+ <=> D-erythro-3-Methylmalate + NAD+ (R00994, EC 1.1.1.85). Catalysed by 3-isopropylmalate dehydrogenase: leuB.

## Further reactions
* N-Acetyl-L-glutamate => N-Acetyl-L-glutamate 5-phosphate. ATP + N-Acetyl-L-glutamate <=> ADP + N-Acetyl-L-glutamate 5-phosphate (R02649, EC 2.7.2.8). Catalysed by acetylglutamate kinase: argB (EGM87_16940).
* N-Acetyl-L-glutamate 5-phosphate => N-Acetyl-L-glutamate 5-semialdehyde. N-Acetyl-L-glutamate 5-semialdehyde + Orthophosphate + NADP+ <=> N-Acetyl-L-glutamate 5-phosphate + NADPH + H+ (R03443, EC 1.2.1.38). Catalysed by N-acetyl-gamma-glutamyl-phosphate reductase: argC (EGM87_08535).
* Links 2-Oxoglutarate + L-Phenylalanine and L-Glutamate + Phenylpyruvate. L-Phenylalanine + 2-Oxoglutarate <=> Phenylpyruvate + L-Glutamate (R00694, EC 2.6.1.1). Catalysed by aspartate aminotransferase: EGM87_18125.
* Links 2-Oxoglutarate + L-Tyrosine and L-Glutamate + 3-(4-Hydroxyphenyl)pyruvate. L-Tyrosine + 2-Oxoglutarate <=> 3-(4-Hydroxyphenyl)pyruvate + L-Glutamate (R00734, EC 2.6.1.1). Catalysed by aspartate aminotransferase: EGM87_18125.
* 2-Oxoglutarate => Succinyl-CoA. 2-Oxoglutarate + CoA + NAD+ <=> Succinyl-CoA + CO2 + NADH + H+ (R08549, EC 1.2.1.105). Catalysed by dihydrolipoyl dehydrogenase: lpdA (EGM87_01385), lpdA (EGM87_07495); 2-oxoglutarate dehydrogenase E2 component (dihydrolipoamide succinyltransferase): odhB (EGM87_01375).
* 2-Oxoadipate => Glutaryl-CoA. 2-Oxoadipate + CoA + NAD+ <=> Glutaryl-CoA + CO2 + NADH + H+ (R01933, EC 1.2.1.-). Catalysed by dihydrolipoyl dehydrogenase: lpdA; 2-oxoglutarate dehydrogenase E2 component (dihydrolipoamide succinyltransferase): odhB.
* Pyruvate => Acetyl-CoA. Pyruvate + CoA + NAD+ <=> Acetyl-CoA + CO2 + NADH + H+ (R00209, EC 1.2.1.104). Catalysed by pyruvate dehydrogenase E1 component subunit alpha: pdhA (EGM87_03805); pyruvate dehydrogenase E1 component subunit beta: EGM87_03810; pyruvate dehydrogenase E1 component: EGM87_10255; dihydrolipoyl dehydrogenase: lpdA; pyruvate dehydrogenase E2 component (dihydrolipoyllysine-residue acetyltransferase): EGM87_07505, EGM87_10250.
* 3-Methyl-2-oxobutanoic acid => 2-Methylpropanoyl-CoA. 3-Methyl-2-oxobutanoic acid + CoA + NAD+ <=> 2-Methylpropanoyl-CoA + CO2 + NADH + H+ (R01210, EC 1.2.1.25). Catalysed by dihydrolipoyl dehydrogenase: lpdA.
* 2-Oxobutanoate <=> (S)-2-Aminobutanoate. (S)-2-Aminobutanoate + 2-Oxoglutarate <=> 2-Oxobutanoate + L-Glutamate (R10991, EC 2.6.1.42). Catalysed by branched-chain amino acid aminotransferase: EGM87_13180.
* (S)-3-Methyl-2-oxopentanoic acid => (S)-2-Methylbutanoyl-CoA. (S)-3-Methyl-2-oxopentanoic acid + CoA + NAD+ <=> (S)-2-Methylbutanoyl-CoA + CO2 + NADH + H+ (R03171, EC 1.2.1.25). Catalysed by dihydrolipoyl dehydrogenase: lpdA.
* Oxaloacetate <=> L-Aspartate. L-Aspartate + 2-Oxoglutarate <=> Oxaloacetate + L-Glutamate (R00355, EC 2.6.1.1). Catalysed by aspartate aminotransferase: EGM87_18125.
* alpha-Isopropylmalate => (2R,3S)-3-Isopropylmalate. (2R,3S)-3-Isopropylmalate <=> alpha-Isopropylmalate (R10170, EC 4.2.1.33). Catalysed by 3-isopropylmalate/(R)-2-methylmalate dehydratase large subunit: leuC; 3-isopropylmalate/(R)-2-methylmalate dehydratase small subunit: leuD.
* (2R,3S)-3-Isopropylmalate => 4-Methyl-2-oxopentanoate. (2R,3S)-3-Isopropylmalate + NAD+ <=> 4-Methyl-2-oxopentanoate + CO2 + NADH + H+ (R10052, EC 1.1.1.85). Catalysed by 3-isopropylmalate dehydrogenase: leuB.
* 4-Methyl-2-oxopentanoate <=> L-Leucine. L-Leucine + 2-Oxoglutarate <=> 4-Methyl-2-oxopentanoate + L-Glutamate (R01090, EC 2.6.1.42). Catalysed by branched-chain amino acid aminotransferase: EGM87_13180.
* 4-Methyl-2-oxopentanoate => 3-Methylbutanoyl-CoA. 4-Methyl-2-oxopentanoate + CoA + NAD+ <=> 3-Methylbutanoyl-CoA + CO2 + NADH + H+ (R01651, EC 1.2.1.25). Catalysed by dihydrolipoyl dehydrogenase: lpdA.
* 2-(2'-Methylthio)ethylmalic acid <=> 3-(2'-Methylthio)ethylmalic acid (R08620, EC 4.2.1.170). Catalysed by 3-isopropylmalate/(R)-2-methylmalate dehydratase large subunit: leuC.
* Links 2-Oxo-5-methylthiopentanoic acid and Homomethionine. 2-Oxo-5-methylthiopentanoic acid + L-Amino acid <=> Homomethionine + 2-Oxo acid (R08622, EC 2.6.1.-). Catalysed by branched-chain amino acid aminotransferase: EGM87_13180.
* 2-(3'-Methylthio)propylmalic acid <=> 3-(3'-Methylthio)propylmalic acid (R08624, EC 4.2.1.170). Catalysed by 3-isopropylmalate/(R)-2-methylmalate dehydratase large subunit: leuC.
* Links 2-Oxo-6-methylthiohexanoic acid and Dihomomethionine. 2-Oxo-6-methylthiohexanoic acid + L-Amino acid <=> Dihomomethionine + 2-Oxo acid (R08626, EC 2.6.1.-). Catalysed by branched-chain amino acid aminotransferase: EGM87_13180.
* 2-(4'-Methylthio)butylmalic acid <=> 3-(4'-Methylthio)butylmalic acid (R08628, EC 4.2.1.170). Catalysed by 3-isopropylmalate/(R)-2-methylmalate dehydratase large subunit: leuC.
* 2-(5'-Methylthio)pentylmalic acid <=> 3-(5'-Methylthio)pentylmalic acid (R08634, EC 4.2.1.170). Catalysed by 3-isopropylmalate/(R)-2-methylmalate dehydratase large subunit: leuC.
* 2-(6'-Methylthio)hexylmalic acid <=> 3-(6'-Methylthio)hexylmalic acid (R08641, EC 4.2.1.170). Catalysed by 3-isopropylmalate/(R)-2-methylmalate dehydratase large subunit: leuC.
* 2-(7'-Methylthio)heptylmalic acid <=> 3-(7'-Methylthio)heptylmalic acid (R08645, EC 4.2.1.170). Catalysed by 3-isopropylmalate/(R)-2-methylmalate dehydratase large subunit: leuC.

The pathway described above: 2-Oxocarboxylic acid metabolism - Sphingobium sp. RSMS
KEGG pathway sprs01210
Class: Pathway map

2-Oxocarboxylic acids, also called 2-oxo acids and alpha-keto acids, are the most elementary set of metabolites that includes pyruvate (2-oxopropanoate), 2-oxobutanoate, oxaloacetate (2-oxosuccinate) and 2-oxoglutarate. This diagram illustrates the architecture of chain extension and modification reaction modules for 2-oxocarboxylic acids. The chain extension module RM001 is a tricarboxylic pathway where acetyl-CoA derived carbon is used to extend the chain length by one. The chain modification modules RM002 (including RM032) and RM033, together with a reductive amination step (RC00006 or RC00036), generate basic and branched-chain amino acids, respectively. The modification module RM030 is used in the biosynthesis of glucosinolates, a class of plant secondary metabolites, for conversion to oxime followed by addition of thio-glucose moiety. Furthermore, the chain extension from 2-oxoadipate to 2-oxosuberate is followed by coenzyme B biosynthesis in methonogenic archaea.

## Modules complete in this genome
* Valine/isoleucine biosynthesis, pyruvate => valine / 2-oxobutanoate => isoleucine (M00019)
* Ornithine biosynthesis, glutamate => ornithine (M00028)
* Ectoine biosynthesis, aspartate => ectoine (M00033)
* Citrate cycle, first carbon oxidation, oxaloacetate => 2-oxoglutarate (M00010)
* Citrate cycle, second carbon oxidation, 2-oxoglutarate => oxaloacetate (M00011)
* Leucine biosynthesis, 2-oxoisovalerate => 2-oxoisocaproate (M00432)
* Pyruvate oxidation, pyruvate => acetyl-CoA (M00307)
